Carbon metabolism - Streptomyces bungoensis E-12
KEGG pathway sbun01200
Organism: Streptomyces bungoensis E-12
Genes are placed on KEGG's reference pathway by orthology. The organism may not use every step.
Only part of this genome's gene assignments is listed here.
Class: Pathway map

Glycine cleavage system (module M00621, partly present)
Step 1: Glycine + Lipoylprotein => [Protein]-S8-aminomethyldihydrolipoyllysine + CO2. Reaction R03425.
Step 2: [Protein]-S8-aminomethyldihydrolipoyllysine + Tetrahydrofolate <=> Dihydrolipoylprotein + 5,10-Methylenetetrahydrofolate + Ammonia (R04125, EC 2.1.2.10). Catalysed by glycine cleavage system T protein (aminomethyltransferase): gcvT (ACETH9_50450).
Step 3: Dihydrolipoylprotein => Lipoylprotein. Dihydrolipoylprotein + NAD+ <=> Lipoylprotein + NADH + H+ (R03815, EC 1.8.1.4). Catalysed by dihydrolipoyl dehydrogenase: lpdA (ACETH9_19800).
Step 4: From the substrate of step 2: Glycine + Tetrahydrofolate => Ammonia + 5,10-Methylenetetrahydrofolate. Glycine + Tetrahydrofolate + NAD+ <=> 5,10-Methylenetetrahydrofolate + Ammonia + CO2 + NADH + H+ (R01221, EC 1.4.1.27). Catalysed by dihydrolipoyl dehydrogenase: lpdA; glycine cleavage system T protein (aminomethyltransferase): gcvT.

Pentose phosphate pathway, oxidative phase, glucose-6P => ribulose-5P (module M00006, partly present)
Step 1: beta-D-Glucose 6-phosphate => D-Glucono-1,5-lactone 6-phosphate. Reaction R02736 or R10907.
Step 2: D-Glucono-1,5-lactone 6-phosphate => 6-Phospho-D-gluconate. Reaction R02035.
Step 3: 6-Phospho-D-gluconate => D-Ribulose 5-phosphate. 6-Phospho-D-gluconate + NADP+ <=> D-Ribulose 5-phosphate + CO2 + NADPH + H+ (R01528, EC 1.1.1.44). Catalysed by 6-phosphogluconate dehydrogenase: gnd_1 (ACETH9_35500), gnd_2 (ACETH9_61880), gndA (ACETH9_65010). Alternatively: 6-Phospho-D-gluconate + NAD+ <=> D-Ribulose 5-phosphate + CO2 + NADH + H+ (R10221, EC 1.1.1.343). Catalysed by 6-phosphogluconate dehydrogenase: gnd_1, gnd_2, gndA.

Further reactions
* Phosphoenolpyruvate => Oxaloacetate. Orthophosphate + Oxaloacetate <=> H2O + Phosphoenolpyruvate + CO2 (R00345, EC 4.1.1.31). Catalysed by phosphoenolpyruvate carboxylase: ppc (ACETH9_28980).
* Succinate <=> Succinyl-CoA. ATP + Succinate + CoA <=> ADP + Orthophosphate + Succinyl-CoA (R00405, EC 6.2.1.5). Catalysed by succinyl-CoA synthetase alpha subunit: sucD (ACETH9_43900); succinyl-CoA synthetase beta subunit: sucC (ACETH9_43890).
* D-Glyceraldehyde 3-phosphate <=> Glycerone phosphate (R01015, EC 5.3.1.1). Catalysed by triosephosphate isomerase (TIM): tpiA (ACETH9_17490).
* Phosphoenolpyruvate => Pyruvate. ATP + Pyruvate <=> ADP + Phosphoenolpyruvate (R00200, EC 2.7.1.40). Catalysed by pyruvate kinase: pyk_1 (ACETH9_18160), pyk_2 (ACETH9_49910).
* Acetate => Acetyl-CoA. ATP + Acetate + CoA <=> AMP + Diphosphate + Acetyl-CoA (R00235, EC 6.2.1.1). Catalysed by acetyl-CoA synthetase: acs_1 (ACETH9_39290), ibuL (ACETH9_57910), acsA (ACETH9_65520).
* O-Phospho-L-serine => L-Serine. O-Phospho-L-serine + H2O <=> L-Serine + Orthophosphate (R00582, EC 3.1.3.3). Catalysed by phosphoserine phosphatase: serB (ACETH9_16020).
* Pyruvate => Acetyl-CoA. Pyruvate + CoA + NAD+ <=> Acetyl-CoA + CO2 + NADH + H+ (R00209, EC 1.2.1.104). Catalysed by pyruvate dehydrogenase E1 component: aceE_1 (ACETH9_19830), aceE_2 (ACETH9_21570); dihydrolipoyl dehydrogenase: lpdA.
* 2-Oxoglutarate => Succinyl-CoA. 2-Oxoglutarate + CoA + NAD+ <=> Succinyl-CoA + CO2 + NADH + H+ (R08549, EC 1.2.1.105). Catalysed by dihydrolipoyl dehydrogenase: lpdA.
